One subsystem of AGORA2 Escherichia coli DEC2B, a genome-scale metabolic model of Escherichia coli DEC2B, version 2.01: 16 reactions and 19 genes.

1. ATP phosphoribosyltransferase, EC 2.4.2.17
   ATP + 5-Phospho-alpha-D-ribose 1-diphosphate → Diphosphate + 1-(5-Phosphoribosyl)-ATP  (cytosol)
   Genes: 868139.3.2396_1.peg

2. phosphoribosyl-ATP pyrophosphatase, EC 3.6.1.31
   H2O + 1-(5-Phosphoribosyl)-ATP → H+ + Diphosphate + 1-(5-Phosphoribosyl)-AMP  (cytosol)
   Genes: 868139.3.2403_5_4.peg

3. phosphoribosyl-AMP cyclohydrolase, EC 3.5.4.19
   H2O + 1-(5-Phosphoribosyl)-AMP → 1-(5-Phosphoribosyl)-5-[(5-phosphoribosylamino)methylideneamino]imidazole-4-carboxamide  (cytosol)
   Genes: 868139.3.2403_5_4.peg

4. 1-(5-phosphoribosyl)-5-[(5-phosphoribosylamino)methylideneamino)imidazole-4-carboxamide isomerase, EC 5.3.1.16
   1-(5-Phosphoribosyl)-5-[(5-phosphoribosylamino)methylideneamino]imidazole-4-carboxamide ⇌ 5-[(5-phospho-1-deoxyribulos-1-ylamino)methylideneamino]-1-(5-phosphoribosyl)imidazole-4-carboxamide  (cytosol)
   Genes: 868139.3.2401_6.peg

5. Imidazole-glycerol-3-phosphate synthase, EC 2.4.2.-
   L-glutamine + 5-[(5-phospho-1-deoxyribulos-1-ylamino)methylideneamino]-1-(5-phosphoribosyl)imidazole-4-carboxamide → 5-Amino-1-(5-Phospho-D-ribosyl)imidazole-4-carboxamide + D-erythro-1-(Imidazol-4-yl)glycerol 3-phosphate + L-glutamate + H+  (cytosol)
   Genes: 868139.3.2400_7.peg

6. imidazoleglycerol-phosphate dehydratase, EC 4.2.1.19
   D-erythro-1-(Imidazol-4-yl)glycerol 3-phosphate → H2O + 3-(Imidazol-4-yl)-2-oxopropyl phosphate  (cytosol)
   Genes: 868139.3.2399_11_8.peg

7. Histidinol-phosphate aminotransferase (EC 2.6.1.9)
   2-Oxoglutarate + L-Histidinol phosphate ⇌ L-glutamate + 3-(Imidazol-4-yl)-2-oxopropyl phosphate  (cytosol)
   Genes: 868139.3.2398_9.peg

8. formimidoylglutamase, EC 3.5.3.8
   N-Formimidoyl-L-glutamate + H2O + H+ → Formamide + L-glutamate  (cytosol)
   Genes: BC68_RS02130

9. histidinol-phosphatase, EC 3.1.3.15
   H2O + L-Histidinol phosphate → L-Histidinol + phosphate  (cytosol)
   Genes: 868139.3.2399_11_8.peg

10. histidinol dehydrogenase, EC 1.1.1.23
   H2O + L-Histidinol + 2 NAD+ → 3 H+ + L-histidine + 2 NADH  (cytosol)
   Genes: 868139.3.2397_15.peg

11. Histidine Decarboxylase, EC 4.1.1.22, 4.1.1.28
   H+ + L-histidine → CO2 + Histamine  (cytosol)
   Genes: BC68_RS02395 or WP_001005586.1

12. L-histidinol:NAD+ oxidoreductase
   L-Histidinol + NAD+ ⇌ H+ + L-Histidinal + NADH  (cytosol)
   Genes: (WP_001339747.1 or BC68_RS12585) or (BC68_RS12585 or WP_001339747.1)

13. L-histidinal:NAD+ oxidoreductase
   H2O + L-Histidinal + NAD+ → 2 H+ + L-histidine + NADH  (cytosol)
   Genes: (WP_001339747.1 or BC68_RS12585) or (BC68_RS12585 or WP_001339747.1)

14. Imidazole Acetaldeyde Dehydrogenase, EC 1.2.1.3
   H2O + imidazole-4-acetaldehyde + NAD+ → 2 H+ + imidazol-4-ylacetate + NADH  (cytosol)
   Genes: WP_000115968.1 or WP_000153502.1 or WP_001339902.1 or WP_001075697.1 or WP_001065564.1

15. iad[c] amidohydrolase, EC 3.5.1.4
   H2O + Indole-3-acetamide → indole-3-acetate + Ammonium  (cytosol)
   Genes: BC68_RS21800

16. N-Formyl-L-aspartate amidohydrolase
   H2O + N-Formyl-L-aspartate ⇌ L-aspartate + Formate  (cytosol)
   Genes: BC68_RS14105

Genes: 868139.3.2396_1.peg, BC68_RS02130, BC68_RS02395, WP_001005586.1, 868139.3.2397_15.peg, WP_001339747.1, BC68_RS12585, 868139.3.2399_11_8.peg, 868139.3.2398_9.peg, 868139.3.2400_7.peg, WP_000115968.1, WP_000153502.1, WP_001339902.1, WP_001075697.1, WP_001065564.1, BC68_RS21800, BC68_RS14105, 868139.3.2403_5_4.peg, 868139.3.2401_6.peg

Subsystem: Histidine metabolism